# Cardiolipin Biosynthesis CL(i-13:0/i-16:0/i-24:0/i-17:0) (SMP0058501, PW059426)

Organism: Homo sapiens
Category: Disease

## Description
Cardiolipin (CL) is an important component of the inner mitochondrial membrane where it constitutes about 20% of the total lipid composition. It is essential for the optimal function of numerous enzymes that are involved in mitochondrial energy metabolism. (Wikipedia) Cardiolipin biosynthesis occurs mainly in the mitochondria, but there also exists an alternative synthesis route for CDP-diacylglycerol that takes place in the endoplasmic reticulum. This second route may supplement this pathway. All membrane-localized enzymes are coloured dark green in the image. First, dihydroxyacetone phosphate (or glycerone phosphate) from glycolysis is used by the cytosolic enzyme glycerol-3-phosphate dehydrogenase [NAD(+)] to synthesize sn-glycerol 3-phosphate. Second, the mitochondrial outer membrane enzyme glycerol-3-phosphate acyltransferase esterifies an acyl-group to the sn-1 position of sn-glycerol 3-phosphate to form 1-acyl-sn-glycerol 3-phosphate (lysophosphatidic acid or LPA). Third, the enzyme 1-acyl-sn-glycerol-3-phosphate acyltransferase converts LPA into phosphatidic acid (PA or 1,2-diacyl-sn-glycerol 3-phosphate) by esterifying an acyl-group to the sn-2 position of the glycerol backbone. PA is then transferred to the inner mitochondrial membrane to continue cardiolipin synthesis. Fourth, magnesium-dependent phosphatidate cytidylyltransferase catalyzes the conversion of PA into CDP-diacylglycerol. Fifth, CDP-diacylglycerol--glycerol-3-phosphate 3-phosphatidyltransferase synthesizes phosphatidylglycerophosphate (PGP). Sixth, phosphatidylglycerophosphatase and protein-tyrosine phosphatase dephosphorylates PGP to form phosphatidylglycerol (PG). Last, cardiolipin synthase catalyzes the synthesis of cardiolipin by transferring a phosphatidyl group from a second CDP-diacylglycerol to PG. It requires a divalent metal cation cofactor. Newly synthesized cardiolipins undergo remodeling, a process carried out by the enzyme tafazzin. A mutated tafazzin gene disrupts this post-synthetic remodeling and causes Barth syndrome (BTHS), an X-linked human disease (PMID: 16973164). BTHS patients seem to lack acyl specificity and consequently, many potential cardiolipin species can exist (PMID: 16226238).

## Reactions
1. NADH + Dihydroxyacetone phosphate + Hydrogen Ion => NAD + Glycerol 3-phosphate; catalysed by Glycerol-3-phosphate dehydrogenase [NAD(+)], cytoplasmic (GPD1)
2. Isotridecanoyl-CoA + Glycerol 3-phosphate => Coenzyme A + LPA(i-13:0/0:0); catalysed by Glycerol-3-phosphate acyltransferase 1, mitochondrial (GPAM)
3. LPA(i-13:0/0:0) + Isohexadecanoyl-CoA => Coenzyme A + PA(i-13:0/i-16:0); catalysed by 1-acyl-sn-glycerol-3-phosphate acyltransferase epsilon (AGPAT5)
4. PA(i-13:0/i-16:0) + Cytidine triphosphate => CDP-DG(i-13:0/i-16:0) + Pyrophosphate; catalysed by Phosphatidate cytidylyltransferase 2 (CDS2); EC 2.7.7.41
5. CDP-DG(i-13:0/i-16:0) + Glycerol 3-phosphate => Cytidine monophosphate + PGP(i-13:0/i-16:0); catalysed by CDP-diacylglycerol--glycerol-3-phosphate 3-phosphatidyltransferase, mitochondrial (PGS1); EC 2.7.8.5
6. Water + PGP(i-13:0/i-16:0) => PG(i-13:0/i-16:0) + Phosphate; catalysed by Phosphatidylglycerophosphatase and protein-tyrosine phosphatase 1 (PTPMT1)
7. PG(i-13:0/i-16:0) + CDP-DG(i-24:0/i-17:0) => Cytidine monophosphate + CL(i-13:0/i-16:0/i-24:0/i-17:0); catalysed by Cardiolipin synthase (CRLS1)

## Linked pathways
Glycolysis via Dihydroxyacetone phosphate

## Proteins
Phosphatidate cytidylyltransferase 2 (CDS2, O95674); Cardiolipin synthase (CRLS1, Q9UJA2); CDP-diacylglycerol--glycerol-3-phosphate 3-phosphatidyltransferase, mitochondrial (PGS1, Q32NB8); Glycerol-3-phosphate acyltransferase 1, mitochondrial (GPAM, Q9HCL2); Glycerol-3-phosphate dehydrogenase [NAD(+)], cytoplasmic (GPD1, P21695); Phosphatidylglycerophosphatase and protein-tyrosine phosphatase 1 (PTPMT1, Q8WUK0); 1-acyl-sn-glycerol-3-phosphate acyltransferase epsilon (AGPAT5, Q9NUQ2)

## Metabolites
CDP-DG(i-13:0/i-16:0); CDP-DG(i-24:0/i-17:0); CL(i-13:0/i-16:0/i-24:0/i-17:0); Coenzyme A; Cytidine monophosphate; Cytidine triphosphate; Dihydroxyacetone phosphate; Glycerol 3-phosphate; Hydrogen Ion; Isohexadecanoyl-CoA; Isotridecanoyl-CoA; LPA(i-13:0/0:0); NAD; NADH; PA(i-13:0/i-16:0); PG(i-13:0/i-16:0); PGP(i-13:0/i-16:0); Phosphate; Pyrophosphate; Water

## References
PMID 16678169, PMID 21173190, PMID 22409430, PMID 18238778, PMID 16460752, PMID 24549054, PMID 7772607, PMID 14702039, PMID 17974005